Lysine biosynthesis in an organism or community that the file does not name
Subsystem of SRR9222262.asm1 (Gibbons-Lab/2021_microbiome_course_data), a genome-scale metabolic model of an organism or community that the file does not name. It holds 6 reactions and 5 genes.
The model file names no subsystems; reactions are grouped by the subsystem or pathway that their identifiers have in BiGG, VMH, KEGG or MetaCyc, so a group may be only a fragment of its pathway.

- 2,3-Dihydrodipicolinate + H+ + NADH => NAD+ + 2,3,4,5-Tetrahydrodipicolinate in the cytosol. Dihydrodipicolinate reductase (NADH) reversible (EC 1.3.1.26), encoded by k141_43_11.
- Acetyl-CoA + H2O + 2,3,4,5-Tetrahydrodipicolinate <=> CoA + N-Acetyl-L-2-amino-6-oxopimelate in the cytosol. L-2,3,4,5-tetrahydrodipicolinate N2-acetyltransferase (EC 2.3.1.-, 2.3.1.89), encoded by k141_32_48 or k141_78_63.
- L-Glutamate + N-Acetyl-L-2-amino-6-oxopimelate <=> 2-Oxoglutarate + N6-Acetyl-LL-2,6-diaminoheptanedioate in the cytosol. E N-acetyl-L,L-diaminopimelate aminotransferase (EC 2.6.1.-), encoded by k141_32_85.
- Acetyl-CoA + 2-Oxoglutarate + H2O + 2 H+ <=> CoA + 2 Hydroxybutane 1 2 4 tricarboxylate C7H7O7 in the cytosol. AACT, encoded by k141_33_3.
- 2 Hydroxybutane 1 2 4 tricarboxylate C7H7O7 <=> Homoisocitrate C7H7O7 in the cytosol. HCITI, no gene assigned.
- Homoisocitrate C7H7O7 + NAD+ <=> 2 Oxoadipate + CO2 + 3 H+ + NADH in the cytosol. HICITD, encoded by k141_33_3.

Genes: k141_33_3, k141_32_85, k141_43_11, k141_32_48, k141_78_63